One subsystem of Lactobacillus sp. UMNPBX5 (Tjmoutinho/Lactobacillus), a genome-scale metabolic model of Lactobacillus sp. UMNPBX5: 7 reactions and 4 genes.
The model file names no subsystems; reactions are grouped by the subsystem or pathway that their identifiers have in BiGG, VMH, KEGG or MetaCyc, so a group may be only a fragment of its pathway.

- H2O + N-acetyl-LL-2,6-diaminopimelate ⇌ Acetate + LL-2,6-Diaminopimelate in the cytosol. N6-Acetyl-LL-2,6-diaminoheptanedioate amidohydrolase (EC 3.5.1.47), encoded by 2042042_._3_._peg_._114.
- LL-2,6-Diaminopimelate ⇌ meso-2,6-Diaminopimelate in the cytosol. LL-2,6-Diaminoheptanedioate 2-epimerase (EC 5.1.1.7), encoded by 2042042_._3_._peg_._109.
- H+ + meso-2,6-Diaminopimelate ⇌ CO2 + L-Lysine in the cytosol. meso-2,6-diaminoheptanedioate carboxy-lyase (L-lysine-forming) (EC 4.1.1.20), encoded by 2042042_._3_._peg_._112.
- ATP + meso-2,6-Diaminopimelate + UDP-N-acetylmuramoyl-L-alanyl-D-glutamate → ADP + Phosphate + H+ + UDP-N-acetylmuramoyl-L-alanyl-D-gamma-glutamyl-meso-2-6-diaminopimelate in the cytosol. UDP-N-acetylmuramoyl-L-alanyl-D-glutamate:(L)-meso-2,6-diaminoheptanedioate gamma-ligase (ADP-forming) (EC 6.3.2.13), no gene assigned.
- ATP + Ala-Ala + UDP-N-acetylmuramoyl-L-alanyl-D-gamma-glutamyl-meso-2-6-diaminopimelate → ADP + Phosphate + H+ + UDP-N-acetylmuramoyl-L-alanyl-D-glutamyl-6-carboxy-L-lysyl-D-alanyl- D-alanine in the cytosol. UDP-N-acetylmuramoyl-L-alanyl-D-glutamyl-meso-2,6-diaminoheptanedioate:D-alanyl-D-alanine ligase(ADP-forming) (EC 6.3.2.10, 6.3.2.15), no gene assigned.
- L-2-Amino-6-oxopimelate → H2O + H+ + tetrahydrodipicolinate in the cytosol. rxn03012 (EC 3.5.99.-), no gene assigned.
- H2O + Acetyl-CoA + tetrahydrodipicolinate ⇌ CoA + L-2-Acetamido-6-oxopimelate in the cytosol. Acetyl-CoA:L-2,3,4,5-tetrahydrodipicolinate N2-acetyltransferase (EC 2.3.1.89), encoded by 2042042_._3_._peg_._113.

Genes: 2042042_._3_._peg_._113, 2042042_._3_._peg_._109, 2042042_._3_._peg_._114, 2042042_._3_._peg_._112

Subsystem: Lysine biosynthesis